# Aminoacyl-tRNA biosynthesis - Rickettsia bellii OSU 85-389
KEGG pathway rbo00970
Organism: Rickettsia bellii OSU 85-389 (Prokaryotes > Bacteria > Alphaproteobacteria > Rickettsia)
Projected from a reference pathway through KEGG orthologs, so not all of it need apply to this organism.
Class: Genetic Information Processing > Translation

Reactions:
- L-Asparaginyl-tRNA(Asn) => L-Aspartyl-tRNA(Asn). L-Asparaginyl-tRNA(Asn) + L-Glutamate + Orthophosphate + ADP <=> L-Aspartyl-tRNA(Asn) + L-Glutamine + ATP + H2O (R04212, EC 6.3.5.6). Catalysed by aspartyl-tRNA(Asn)/glutamyl-tRNA(Gln) amidotransferase subunit A: gatA (A1I_01635); aspartyl-tRNA(Asn)/glutamyl-tRNA(Gln) amidotransferase subunit B: gatB (A1I_01630); aspartyl-tRNA(Asn)/glutamyl-tRNA(Gln) amidotransferase subunit C: gatC (A1I_01640).
- Glutaminyl-tRNA => L-Glutamyl-tRNA(Gln). Glutaminyl-tRNA + L-Glutamate + Orthophosphate + ADP <=> L-Glutamyl-tRNA(Gln) + L-Glutamine + ATP + H2O (R03905, EC 6.3.5.7). Catalysed by aspartyl-tRNA(Asn)/glutamyl-tRNA(Gln) amidotransferase subunit A: gatA; aspartyl-tRNA(Asn)/glutamyl-tRNA(Gln) amidotransferase subunit B: gatB; aspartyl-tRNA(Asn)/glutamyl-tRNA(Gln) amidotransferase subunit C: gatC.
- L-Glutamate => L-Glutamyl-tRNA(Glu). tRNA(Glu) + L-Glutamate + ATP <=> L-Glutamyl-tRNA(Glu) + Diphosphate + AMP (R05578, EC 6.1.1.17). Catalysed by glutamyl-tRNA synthetase: gltX (A1I_04650), gltX (A1I_05405).

Other genes on the map:
- A1I_t08007: tRNA-Ala [K14218]
- A1I_t07993: tRNA-Arg [K14219]
- A1I_t08003: tRNA-Arg [K14219]
- A1I_t08019: tRNA-Arg [K14219]
- A1I_t07989: tRNA-Asn [K14220]
- A1I_t07997: tRNA-Asp [K14221]
- A1I_t07999: tRNA-Asp [K14221]
- A1I_t07981: tRNA-Cys [K14222]
- A1I_t07991: tRNA-Gln [K14223]
- A1I_t08013: tRNA-Glu [K14224]
- A1I_t07971: tRNA-Gly [K14225]
- A1I_t08009: tRNA-Gly [K14225]
- A1I_t07977: tRNA-His [K14226]
- A1I_t07987: tRNA-Ile [K14227]
- A1I_t07967: tRNA-Leu [K14228]
- A1I_t07983: tRNA-Leu [K14228]
- A1I_t08023: tRNA-Leu [K14228]
- A1I_t07985: tRNA-Lys [K14229]
- A1I_t07959: tRNA-Met [K14230]
- A1I_t08011: tRNA-Met [K14230]
- A1I_t08017: tRNA-Met [K14230]
- A1I_t07961: tRNA-Phe [K14231]
- A1I_t08015: tRNA-Pro [K14232]
- A1I_t07979: tRNA-Ser [K14233]
- A1I_t07995: tRNA-Ser [K14233]
- A1I_t08001: tRNA-Ser [K14233]
- A1I_t07957: tRNA-Thr [K14234]
- A1I_t07965: tRNA-Thr [K14234]
- A1I_t08021: tRNA-Thr [K14234]
- A1I_t07963: tRNA-Trp [K14235]
- A1I_t07969: tRNA-Tyr [K14236]
- A1I_t07973: tRNA-Val [K14237]
- A1I_t08005: tRNA-Val [K14237]
